A KEGG organism pathway
Organism: Corynebacterium diphtheriae VA01 (Prokaryotes > Bacteria > Actinomycetota > Corynebacterium)
Projected from a reference pathway through KEGG orthologs, so not all of it need apply to this organism.
Only part of this genome's gene assignments is listed here.

Reactions
2-Oxo-3-hydroxy-4-phosphobutanoate <=> O-Phospho-4-hydroxy-L-threonine. O-Phospho-4-hydroxy-L-threonine + 2-Oxoglutarate <=> 2-Oxo-3-hydroxy-4-phosphobutanoate + L-Glutamate (R05085, EC 2.6.1.52). Catalysed by phosphoserine aminotransferase: serC (CDVA01_0670).
D-Ribose 5-phosphate + D-Glyceraldehyde 3-phosphate + L-Glutamine => Pyridoxal phosphate. D-Ribose 5-phosphate + D-Glyceraldehyde 3-phosphate + L-Glutamine <=> Pyridoxal phosphate + L-Glutamate + 3 H2O + Orthophosphate (R10089, EC 4.3.3.6). Catalysed by pyridoxal 5'-phosphate synthase pdxS subunit: pdxS (CDVA01_0137); pyridoxal 5'-phosphate synthase pdxT subunit: pdxT (CDVA01_0138).
O-Phospho-4-hydroxy-L-threonine => 4-Hydroxy-L-threonine. O-Phospho-4-hydroxy-L-threonine + H2O <=> 4-Hydroxy-L-threonine + Orthophosphate (R05086, EC 4.2.3.1). Catalysed by threonine synthase: thrC (CDVA01_1525).
Pyridoxal => Pyridoxal phosphate. ATP + Pyridoxal <=> ADP + Pyridoxal phosphate (R00174, EC 2.7.1.35). Catalysed by pyridoxine kinase: CDVA01_1575.
Pyridoxine => Pyridoxine phosphate. ATP + Pyridoxine <=> ADP + Pyridoxine phosphate (R01909, EC 2.7.1.35). Catalysed by pyridoxine kinase: CDVA01_1575.
Pyridoxamine => Pyridoxamine phosphate. ATP + Pyridoxamine <=> ADP + Pyridoxamine phosphate (R02493, EC 2.7.1.35). Catalysed by pyridoxine kinase: CDVA01_1575.

This pathway is Vitamin B6 metabolism - Corynebacterium diphtheriae VA01.
KEGG pathway cdv00750
Class: Metabolism > Metabolism of cofactors and vitamins

Modules complete in this genome
Pyridoxal phosphate biosynthesis, R5P + glyceraldehyde-3P + glutamine => pyridoxal-P (M00916)
